AGORA2 Helicobacter pylori CPY1662: Galactose metabolism
Organism: Helicobacter pylori CPY1662
4 reactions and 7 genes.
Reactions are grouped by the subsystem they have in other AGORA2 strains.

1. 2-dehydro-3-deoxy-6-phosphogalactonate aldolase, EC 4.1.2.21
   2-Dehydro-3-deoxy-D-galactonate 6-phosphate <-> Glyceraldehyde 3-phosphate + Pyruvate  (cytoplasm)
   Genes: WP_024421861.1 or HPCPY1662_RS09370 or HPCPY1662_RS03735
   MetaNetX MNXR55208

2. UTP-Glucose-1-Phosphate Uridylyltransferase, EC 2.7.7.9
   D-Glucose 1-phosphate + H+ + UTP <-> Diphosphate + UDPglucose  (cytoplasm)
   Genes: HPCPY1662_RS06970 or WP_001919819.1
   MetaNetX MNXR69105

3. UDPglucose 4-Epimerase, EC 5.1.3.2
   UDPglucose <-> UDP-D-galactose(2-)  (cytoplasm)
   Genes: HPCPY1662_RS07685
   KEGG R00291; MetaNetX MNXR105057

4. 1,4-Lactone hydroxyacylhydrolase
   1,4-Lactone + H2O <-> 4-Hydroxyacid + H+  (cytoplasm)
   Genes: WP_001920211.1

Genes: WP_024421861.1, HPCPY1662_RS09370, HPCPY1662_RS03735, HPCPY1662_RS06970, WP_001919819.1, WP_001920211.1, HPCPY1662_RS07685